Cardiolipin Biosynthesis CL(20:2(11Z,14Z)/18:0/16:1(9Z)/20:3(11Z,14Z,17Z)) (PW324061)

Organism: Mus musculus
Category: Metabolic
Propagated by homology from PW239933

Summary
Cardiolipin (CL) is an important component of the inner mitochondrial membrane where it constitutes about 20% of the total lipid composition. It is essential for the optimal function of numerous enzymes that are involved in mitochondrial energy metabolism (Wikipedia). Cardiolipin biosynthesis occurs mainly in the mitochondria, but there also exists an alternative synthesis route for CDP-diacylglycerol that takes place in the endoplasmic reticulum. This second route may supplement this pathway. All membrane-localized enzymes are coloured dark green in the image. First, dihydroxyacetone phosphate (or glycerone phosphate) from glycolysis is used by the cytosolic enzyme glycerol-3-phosphate dehydrogenase [NAD(+)] to synthesize sn-glycerol 3-phosphate. Second, the mitochondrial outer membrane enzyme glycerol-3-phosphate acyltransferase esterifies an acyl-group to the sn-1 position of sn-glycerol 3-phosphate to form 1-acyl-sn-glycerol 3-phosphate (lysophosphatidic acid or LPA). Third, the enzyme 1-acyl-sn-glycerol-3-phosphate acyltransferase converts LPA into phosphatidic acid (PA or 1,2-diacyl-sn-glycerol 3-phosphate) by esterifying an acyl-group to the sn-2 position of the glycerol backbone. PA is then transferred to the inner mitochondrial membrane to continue cardiolipin synthesis. Fourth, magnesium-dependent phosphatidate cytidylyltransferase catalyzes the conversion of PA into CDP-diacylglycerol. Fifth, CDP-diacylglycerol--glycerol-3-phosphate 3-phosphatidyltransferase synthesizes phosphatidylglycerophosphate (PGP). Sixth, phosphatidylglycerophosphatase and protein-tyrosine phosphatase dephosphorylates PGP to form phosphatidylglycerol (PG). Last, cardiolipin synthase catalyzes the synthesis of cardiolipin by transferring a phosphatidyl group from a second CDP-diacylglycerol to PG. It requires a divalent metal cation cofactor.

Reactions among these elements
1. Dihydroxyacetone phosphate + NADH => Glycerol 3-phosphate + NAD; catalysed by Glycerol-3-phosphate dehydrogenase [NAD(+)], cytoplasmic (Gpd1)
2. Eicosadienoyl-CoA + Glycerol 3-phosphate => Coenzyme A + LysoPA(20:2(11Z,14Z)/0:0); catalysed by Glycerol-3-phosphate acyltransferase (Gpam)

Proteins
Glycerol-3-phosphate dehydrogenase [NAD(+)], cytoplasmic (Gpd1, P13707); Glycerol-3-phosphate dehydrogenase [NAD(+)], cytoplasmic (Gpd1, Q5DTS5); 1-Acyl-sn-glycerol-3-phosphate acyltransferase epsilon (Agpat5, Q9D1E8); 1-acyl-sn-glycerol-3-phosphate acyltransferase epsilon (Agpat5, Q8CGN6); Phosphatidate cytidylyltransferase 2 (Cds2, Q99L43); Phosphatidate cytidylyltransferase 2 (Cds2, Q6NSU1); CDP-diacylglycerol--glycerol-3-phosphate 3-phosphatidyltransferase, mitochondrial (Pgs1, Q8BHF7); CDP-diacylglycerol--glycerol-3-phosphate 3-phosphatidyltransferase, mitochondrial (Pgs1, Q8R4R7); Phosphatidylglycerophosphatase and protein-tyrosine phosphatase 1 (Ptpmt1, Q66GT5); Phosphatidylglycerophosphatase and protein-tyrosine phosphatase 1 (Ptpmt1, Q9D622); Glycerol-3-phosphate acyltransferase; Cardiolipin synthase

Genes in the diagram
Gpam, Crls1

Metabolites
Coenzyme A; Cytidine monophosphate; Cytidine triphosphate; Dihydroxyacetone phosphate; Eicosadienoyl-CoA; Glycerol 3-phosphate; Hydrogen Ion; LysoPA(20:2(11Z,14Z)/0:0); NAD; NADH; PA(20:2(11Z,14Z)/18:0); PG(16:0/16:0); Phosphate; Pyrophosphate; Stearoyl-CoA; Water